Exchange/demand reaction in Streptococcus pyogenes Alab49
Subsystem of AGORA2 Streptococcus pyogenes Alab49, a genome-scale metabolic model of Streptococcus pyogenes Alab49, version 2.01. It holds 129 reactions and 113 genes.

1. Demand for ATP, Cytosolic (DM_atp_c_)
   ATP + H2O => ADP + H+ + phosphate  (cytosol)

2. DNA replication (dreplication)
   => DNA replication  (cytosol)
   Genes: SPYALAB49_RS05585 and SPYALAB49_RS00015 and unknown gene and SPYALAB49_RS01665 and SPYALAB49_RS01570 and SPYALAB49_RS01780 and SPYALAB49_RS03620 and unknown gene and SPYALAB49_RS05875 and (SPYALAB49_RS06520 or SPYALAB49_RS07550 or SPYALAB49_RS06525) and SPYALAB49_RS02880 and SPYALAB49_RS01670 and SPYALAB49_RS00010 and SPYALAB49_RS04755 and SPYALAB49_RS03615 and SPYALAB49_RS02355 and SPYALAB49_RS06735 and SPYALAB49_RS04815 and SPYALAB49_RS05420 and SPYALAB49_RS04290 and SPYALAB49_RS03085 and SPYALAB49_RS04340 and SPYALAB49_RS02955

3. Protein biosynthesis (pbiosynthesis)
   => Protein biosynthesis  (cytosol)
   Genes: unknown gene and SPYALAB49_RS02800 and (SPYALAB49_RS07720 or SPYALAB49_RS00440) and SPYALAB49_RS06960 and SPYALAB49_RS03185 and SPYALAB49_RS03325 and SPYALAB49_RS01190 and SPYALAB49_RS00495 and SPYALAB49_RS00410 and SPYALAB49_RS00380 and SPYALAB49_RS04610 and SPYALAB49_RS07790 and SPYALAB49_RS00375 and SPYALAB49_RS00420 and SPYALAB49_RS00425 and SPYALAB49_RS00370 and SPYALAB49_RS00400 and SPYALAB49_RS07545 and SPYALAB49_RS03250 and SPYALAB49_RS02840 and SPYALAB49_RS00405 and SPYALAB49_RS06730 and SPYALAB49_RS00385 and SPYALAB49_RS00460 and SPYALAB49_RS08570 and SPYALAB49_RS03075 and SPYALAB49_RS06965 and SPYALAB49_RS00390 and SPYALAB49_RS09060 and SPYALAB49_RS00445 and SPYALAB49_RS08815 and SPYALAB49_RS00455 and SPYALAB49_RS00435 and SPYALAB49_RS01285 and (SPYALAB49_RS07320 or SPYALAB49_RS07315) and SPYALAB49_RS01985 and SPYALAB49_RS02865 and SPYALAB49_RS00450 and SPYALAB49_RS08840 and SPYALAB49_RS03025 and SPYALAB49_RS01840 and SPYALAB49_RS05515 and SPYALAB49_RS04005 and SPYALAB49_RS00625 and SPYALAB49_RS07330 and unknown gene and SPYALAB49_RS06190 and (SPYALAB49_RS08855 or SPYALAB49_RS09255 or SPYALAB49_RS09515) and SPYALAB49_RS05975 and SPYALAB49_RS09135 and SPYALAB49_RS08950 and SPYALAB49_RS08850 and SPYALAB49_RS08035 and SPYALAB49_RS03260 and SPYALAB49_RS07325 and SPYALAB49_RS00430 and SPYALAB49_RS00415 and SPYALAB49_RS00470 and SPYALAB49_RS01155 and SPYALAB49_RS02585 and SPYALAB49_RS00505 and SPYALAB49_RS01290 and SPYALAB49_RS04010 and SPYALAB49_RS07205 and SPYALAB49_RS08080 and SPYALAB49_RS08845 and SPYALAB49_RS00925 and SPYALAB49_RS03030 and SPYALAB49_RS02295 and SPYALAB49_RS07555 and SPYALAB49_RS00055 and SPYALAB49_RS08925 and SPYALAB49_RS03190 and SPYALAB49_RS00465 and SPYALAB49_RS07990 and SPYALAB49_RS07995 and SPYALAB49_RS00395

4. RNA transcription (rtranscription)
   => RNA transcription  (cytosol)
   Genes: unknown gene and SPYALAB49_RS07095 and SPYALAB49_RS02335 and SPYALAB49_RS03430 and SPYALAB49_RS00635 and SPYALAB49_RS00500 and SPYALAB49_RS03090 and SPYALAB49_RS01175 and SPYALAB49_RS02350 and SPYALAB49_RS00640 and SPYALAB49_RS03360 and unknown gene and SPYALAB49_RS02340

Boundary reactions, cytosol, leaves the system: 2-(Hydroxymethyl)phenol; 4-Hydroxy-benzyl alcohol; 5-deoxyribose; Hydroquinone; L-homocysteine; teichuronic acid (GlcA + GalNac, 45 repeating unit).

Boundary reactions, cytosol, both ways: 4,5-dihydroxy-2,3-pentanedione; Produced biomass; Peptidoglycan polymer (n-1 subunits).

Boundary reactions, extracellular space, both ways: 1,2-Diacyl-sn-glycerol (dioctadecanoyl, n-C18:0); meso-2,6-Diaminoheptanedioate; Acetate; Acetoacetate; Acetaldehyde; N-acetyl-D-glucosamine; N-acetylneuraminate; L-alanine; L-alanyl-L-aspartate; L-alanyl-L-glutamine; L-alanyl-L-glutamate; L-alanylglycine; L-alanyl-L-histidine; L-alanyl-L-leucine; L-alanyl-L-threonine; L-arabinose; Arbutin; L-arginine; Arsenobetaine; (R)-3-hydroxybutyrate; Biotin; Butyrate; calcium(2+); Cadmium; cellobiose; L-cysteinylglycine; Chloride; Carbon dioxide; Co2+; crotonobetaine; Cu2+; L-cysteine; Gemcitabine; 2,2-Difluorodeoxyuridine; Diacetyl; Ethanol; Fe2+; Fe3+; Ferrichrome; Folate; Formate; D-Fructose; D-Galactose; galactitol; D-Glucosamine; gamma-butyrobetaine; D-glucose; L-glutamine; Glycyl-L-asparagine; Glycyl-L-aspartate; glycine betaine; Glycerol; Glycerol 3-phosphate; Gly-Cys; Glycyl-L-glutamine; Glycyl-L-glutamate; Glycylleucine; Glycyl-L-methionine; Glycylphenylalanine; Glycylproline; Glycyl-L-tyrosine; proton; Water; Hg2+; L-histidine; L-isoleucine; potassium; L-lactate; Lactulose; Lactose; L-leucine; L-lysine; Maltose; Maltohexaose; maltotriose; D-Mannose; D-Methionine; L-methionine; L-methionyl-L-alanine; L-methionine-R-sulfoxide; L-Methionine Sulfoxide; magnesium; Mn2+; D-Mannitol; Menaquinone 7; Sodium; Ammonium; NMN; Nitrite; O2; Ornithine; Lead; L-phenylalanine; Protoheme; hydrogenphosphate; (R)-Pantothenate; L-proline; Putrescine; Riboflavin; Salicin; D-glucitol; L-serine; Siroheme; sulfate; Spermidine; Succinate; Sucrose; Thiamin; L-threonine; Trehalose; L-tryptophan; L-tyrosine; uracil; L-valine; Xanthine; Zinc.